filtered-Reactions.tbl (DriesClose/Validation-PaRMMoSaHN): CDP-diacylglycerol biosynthesis I
Organism: an organism or community that the file does not name
17 reactions and 2 genes.

1. sn-Glycerol-3-phosphate:NAD+ 2-oxidoreductase (rxn00611_c0), EC 1.1.1.8
   H+ + NADH + Glycerone-phosphate -> NAD + Glycerol-3-phosphate  (cytosol)
   Genes: EABAIN_07195

2. sn-Glycerol-3-phosphate:NADP+ 2-oxidoreductase (rxn00612_c0), EC 1.1.1.94
   H+ + NADPH + Glycerone-phosphate -> NADP + Glycerol-3-phosphate  (cytosol)
   Genes: EABAIN_07195

3. CTP:phosphatidate cytidyltransferase (rxn06043_c0), EC 2.7.7.41
   CTP + 1,2-diacyl-sn-glycerol 3-phosphate <-> PPi + H+ + CDP-diacylglycerol  (cytosol)
   Genes: EABAIN_11735

4. CDP-diacylglycerol synthetase (n-C12:0) (rxn08306_c0), EC 2.7.7.41
   CTP + 1,2-didodecanoyl-sn-glycerol 3-phosphate -> PPi + H+ + CDP-1,2-didodecanoylglycerol  (cytosol)
   Genes: EABAIN_11735

5. CDP-diacylglycerol synthetase (n-C14:0) (rxn08307_c0), EC 2.7.7.41
   CTP + 1,2-ditetradecanoyl-sn-glycerol 3-phosphate -> PPi + H+ + CDP-1,2-ditetradecanoylglycerol  (cytosol)
   Genes: EABAIN_11735

6. CDP-diacylglycerol synthetase (n-C14:1) (rxn08308_c0), EC 2.7.7.41
   CTP + 1,2-ditetradec-7-enoyl-sn-glycerol 3-phosphate -> PPi + H+ + CDP-1,2-ditetradec-7-enoylglycerol  (cytosol)
   Genes: EABAIN_11735

7. CDP-diacylglycerol synthetase (n-C16:0) (rxn08309_c0), EC 2.7.7.41
   CTP + 1,2-dihexadecanoyl-sn-glycerol 3-phosphate -> PPi + H+ + CDP-1,2-dihexadecanoylglycerol  (cytosol)
   Genes: EABAIN_11735

8. CDP-diacylglycerol synthetase (n-C16:1) (rxn08310_c0), EC 2.7.7.41
   CTP + 1,2-dihexadec-9-enoyl-sn-glycerol 3-phosphate -> PPi + H+ + CDP-1,2-dihexadec-9-enoylglycerol  (cytosol)
   Genes: EABAIN_11735

9. CDP-diacylglycerol synthetase (n-C18:0) (rxn08311_c0), EC 2.7.7.41
   CTP + 1,2-dioctadecanoyl-sn-glycerol 3-phosphate -> PPi + H+ + CDP-1,2-dioctadecanoylglycerol  (cytosol)
   Genes: EABAIN_11735

10. CDP-diacylglycerol synthetase (n-C18:1) (rxn08312_c0), EC 2.7.7.41
   CTP + 1,2-dioctadec-11-enoyl-sn-glycerol 3-phosphate -> PPi + H+ + CDP-1,2-dioctadec-11-enoylglycerol  (cytosol)
   Genes: EABAIN_11735

11. isoheptadecanoyl-phosphatidate cytidylyltransferase (rxn10220_c0), EC 2.7.7.41
   CTP + 1,2-diisoheptadecanoyl-sn-glycerol 3-phosphate <-> PPi + H+ + CDP-1,2-diisoheptadecanoylglycerol  (cytosol)
   Genes: EABAIN_11735

12. anteisoheptadecanoyl-phosphatidate cytidylyltransferase (rxn10221_c0), EC 2.7.7.41
   CTP + 1,2-dianteisoheptadecanoyl-sn-glycerol 3-phosphate <-> PPi + H+ + CDP-1,2-dianteisoheptadecanoylglycerol  (cytosol)
   Genes: EABAIN_11735

13. isotetradecanoyl-phosphatidate cytidylyltransferase (rxn10222_c0), EC 2.7.7.41
   CTP + 1,2-diisotetradecanoyl-sn-glycerol 3-phosphate <-> PPi + H+ + CDP-1,2-diisotetradecanoylglycerol  (cytosol)
   Genes: EABAIN_11735

14. isopentadecanoyl-phosphatidate cytidylyltransferase (rxn10223_c0), EC 2.7.7.41
   CTP + 1,2-diisopentadecanoyl-sn-glycerol 3-phosphate <-> PPi + H+ + CDP-1,2-diisopentadecanoylglycerol  (cytosol)
   Genes: EABAIN_11735

15. anteisopentadecanoyl-phosphatidate cytidylyltransferase (rxn10224_c0), EC 2.7.7.41
   CTP + 1,2-dianteisopentadecanoyl-sn-glycerol 3-phosphate <-> PPi + H+ + CDP-1,2-dianteisopentadecanoylglycerol  (cytosol)
   Genes: EABAIN_11735

16. isohexadecanoyl-phosphatidate cytidylyltransferase (rxn10225_c0), EC 2.7.7.41
   CTP + 1,2-diisohexadecanoyl-sn-glycerol 3-phosphate <-> PPi + H+ + CDP-1,2-diisohexadecanoylglycerol  (cytosol)
   Genes: EABAIN_11735

17. CDP-2-O-(3'-hydroxy)geranyl-3-O-geranyl-sn-glycerol synthase (rxn10457_c0), EC 2.7.7.41
   CTP + 2-O-(3’-hydroxy)geranyl-3-O-geranyl-sn-glycerol -> PPi + CDP-2-O-(3’-hydroxy)geranyl-3-O-geranyl-sn-glycerol  (cytosol)
   Genes: EABAIN_11735